One subsystem of TannulataAnkara (maureencarey/paradigm), a genome-scale metabolic model of an organism or community that the file does not name: 61 reactions and 46 genes.
The model file names no subsystems; reactions are grouped by the subsystem or pathway that their identifiers have in BiGG, VMH, KEGG or MetaCyc, so a group may be only a fragment of its pathway.

- ATP + Dihydropteroate + L-Glutamate => ADP + 7,8-Dihydrofolate + H+ + Phosphate in the cytosol. Dihydrofolate synthase (EC 6.3.2.17, 6.3.2.12), encoded by TA20775-t26_1-p1. Rhea 23584, 23586; KEGG R02237; MetaNetX MNXR97403.
- 7,8-Dihydrofolate + H+ + NADPH => NADP+ + 5,6,7,8-Tetrahydrofolate in the cytosol. Dihydrofolate reductase (EC 1.5.1.3), encoded by TA08775-t26_1-p1. Rhea 15010, 15012; KEGG R00939; MetaNetX MNXR97401.
- D-Erythrose 4-phosphate + H2O + NAD+ => 4-Phospho-D-erythronate + 2 H+ + NADH in the cytosol. Erythrose 4-phosphate dehydrogenase (EC 1.2.1.72), encoded by TA08145-t26_1-p1. Rhea 12058, 12059; KEGG R01825; MetaNetX MNXR97842.
- ATP + L-Glutamate + TRNA (Glu) => AMP + L-Glutamyl-tRNA(Glu) + Diphosphate in the cytosol. Glutamyl-tRNA synthetase (EC 6.1.1.24, 6.1.1.17), encoded by TA06725-t26_1-p1 or TA17035-t26_1-p1. KEGG R05578; MetaNetX MNXR100295.
- Oxidized glutathione + H+ + NADPH => 2 Reduced glutathione + NADP+ in the cytosol. Glutathione oxidoreductase (EC 1.8.1.7), encoded by (TA04645-t26_1-p1 and TA11820-t26_1-p1) or TA04645-t26_1-p1. Rhea 11740, 11743; KEGG R00115; MetaNetX MNXR100098.
- ATP + Lipoate => Lipoyl-AMP + Diphosphate in the cytosol. Lipoate-ATP adenylate transferase (EC 2.7.7.63, 6.3.1.20), encoded by TA09645-t26_1-p1. Rhea 12915, 12913; KEGG R07770; MetaNetX MNXR101081.
- Lipoyl-AMP => AMP + Lipoate (protein bound) in the cytosol. Lipoyl-adenylate protein ligase, encoded by TA09645-t26_1-p1. MetaNetX MNXR101080.
- ATP + H+ + MoaD Protein with carboxylate => MoaD Protein with bound AMP + Diphosphate in the cytosol. Molybdopterin synthase sulfurylase, encoded by TA14590-t26_1-p1. MetaNetX MNXR101736.
- IscS with bound sulfur + MoaD Protein with bound AMP + NADH => AMP + IscS sulfur acceptor protein + MoaD Protein with thiocarboxylate + NAD+ in the cytosol. MoaD sulfuration (nadh, assumed), encoded by TA19715-t26_1-p1. MetaNetX MNXR101682.
- L-Cysteine + IscS sulfur acceptor protein => L-Alanine + IscS with bound sulfur in the cytosol. ISC Cysteine desulfuration, encoded by TA19715-t26_1-p1. MetaNetX MNXR100790.
- L-Alanine + Pyridoxal 5'-phosphate => Pyridoxamine 5'-phosphate + Pyruvate in the cytosol. Alanine transaminase, encoded by TA20940-t26_1-p1. Rhea 30025, 30026; MetaNetX MNXR95699.
- Glyceraldehyde 3-phosphate + H+ + Pyruvate => CO2 + 1-deoxy-D-xylulose 5-phosphate in the cytosol. 1-deoxy-D-xylulose 5-phosphate synthase (EC 2.2.1.7), encoded by TA06600-t26_1-p1 or TA20470-t26_1-p1. Rhea 12605, 12607; KEGG R05636; MetaNetX MNXR97831.
- 1-deoxy-D-xylulose 5-phosphate + H+ + NADPH => 2-C-methyl-D-erythritol 4-phosphate + NADP+ in the cytosol. 1-deoxy-D-xylulose reductoisomerase (EC 1.1.1.267), encoded by TA14290-t26_1-p1. Rhea 13717, 13720; KEGG R05688; MetaNetX MNXR97830.
- 2-C-methyl-D-erythritol 4-phosphate + CTP + H+ => 4-(cytidine 5'-diphospho)-2-C-methyl-D-erythritol + Diphosphate in the cytosol. 2-C-methyl-D-erythritol 4-phosphate cytidylyltransferase (EC 2.7.7.60), encoded by TA02505-t26_1-p1. Rhea 13430, 13432; KEGG R05633; MetaNetX MNXR96807.
- 4-(cytidine 5'-diphospho)-2-C-methyl-D-erythritol + ATP => 2-phospho-4-(cytidine 5'-diphospho)-2-C-methyl-D-erythritol + ADP + H+ in the cytosol. 4-(cytidine 5'-diphospho)-2-C-methyl-D-erythritol kinase (EC 2.7.1.148), encoded by TA14545-t26_1-p1. Rhea 18438, 18440; KEGG R05634; MetaNetX MNXR96558.
- 2-phospho-4-(cytidine 5'-diphospho)-2-C-methyl-D-erythritol => 2-C-methyl-D-erythritol 2,4-cyclodiphosphate + CMP in the cytosol. 2-C-methyl-D-erythritol 2,4-cyclodiphosphate synthase (EC 4.6.1.12), encoded by TA04155-t26_1-p1. Rhea 23866, 23864; KEGG R05637; MetaNetX MNXR101424.
- 2-C-methyl-D-erythritol 2,4-cyclodiphosphate + 2 Flavodoxin reduced + H+ => 2 Flavodoxin semi oxidized + 1-hydroxy-2-methyl-2-(E)-butenyl 4-diphosphate + H2O in the cytosol. 2C-methyl-D-erythritol 2,4 cyclodiphosphate dehydratase, encoded by TA14455-t26_1-p1. MetaNetX MNXR101450.
- 1-hydroxy-2-methyl-2-(E)-butenyl 4-diphosphate + H+ + NADH => Dimethylallyl diphosphate + H2O + NAD+ in the cytosol. 1-hydroxy-2-methyl-2-(E)-butenyl 4-diphosphate reductase (dmpp) (EC 1.17.1.2), encoded by TA17670-t26_1-p1. MetaNetX MNXR97524.
- Dimethylallyl diphosphate + Isopentenyl diphosphate => Geranyl diphosphate + Diphosphate in the cytosol. Dimethylallyltranstransferase (EC 2.5.1.1), encoded by TA17400-t26_1-p1. Rhea 22408, 22409; KEGG R01658; MetaNetX MNXR97512.
- Geranyl diphosphate + Isopentenyl diphosphate => Farnesyl diphosphate + Diphosphate in the cytosol. Geranyltranstransferase (EC 2.5.1.10), encoded by TA04455-t26_1-p1 or TA17400-t26_1-p1. Rhea 19361, 19362; KEGG R02003; MetaNetX MNXR99634.
- Farnesyl diphosphate + 5 Isopentenyl diphosphate => All-trans-Octaprenyl diphosphate + 5 Diphosphate in the cytosol. Octaprenyl pyrophosphate synthase (EC 2.5.1.90), encoded by TA03505-t26_1-p1. Rhea 27801, 27798; KEGG R09248; MetaNetX MNXR102153.
- 4-Hydroxybenzoate + All-trans-Octaprenyl diphosphate => 3-Octaprenyl-4-hydroxybenzoate + Diphosphate in the cytosol. Hydroxybenzoate octaprenyltransferase (EC 2.5.1.39), encoded by TA18290-t26_1-p1. Rhea 27782, 27785; KEGG R05615; MetaNetX MNXR100566.
- Farnesyl diphosphate + 8 Isopentenyl diphosphate => 8 Diphosphate + Undecaprenyl diphosphate in the cytosol. Undecaprenyl diphosphate synthase (EC 2.5.1.31), encoded by TA04455-t26_1-p1. MetaNetX MNXR105043.
- Farnesyl diphosphate + H2O + Protoheme C34H30FeN4O4 => Heme O C49H56FeN4O5 + Diphosphate in the cytosol. Heme O synthase (EC 2.5.1.-), encoded by TA07535-t26_1-p1. Rhea 28072, 28071; KEGG R07411; MetaNetX MNXR100596.
- H2O + Heme O C49H56FeN4O5 => 4 H+ + Heme A C49H55FeN4O6 in the cytosol. Heme A synthase (EC 1.3), no gene assigned. KEGG R07412; MetaNetX MNXR100591.
- 1-hydroxy-2-methyl-2-(E)-butenyl 4-diphosphate + H+ + NADH => H2O + Isopentenyl diphosphate + NAD+ in the cytosol. 1-hydroxy-2-methyl-2-(E)-butenyl 4-diphosphate reductase (ipdp) (EC 1.17.1.2), encoded by TA17670-t26_1-p1. MetaNetX MNXR100874.
- 2-C-methyl-D-erythritol 2,4-cyclodiphosphate + NADH => 1-hydroxy-2-methyl-2-(E)-butenyl 4-diphosphate + H2O + NAD+ in the cytosol. 2C-methyl-D-erythritol 2,4 cyclodiphosphate dehydratase, encoded by TA14455-t26_1-p1. MetaNetX MNXR101448.
- ATP + L-Cysteine + 1-deoxy-D-xylulose 5-phosphate + L-Tyrosine => 4-Hydroxy-benzyl alcohol + 4-Methyl-5-(2-phosphoethyl)-thiazole + L-Alanine + AMP + CO2 + H2O + H+ + Diphosphate in the cytosol. Thiazole phosphate synthesis, encoded by (TA04310-t26_1-p1 and TA16845-t26_1-p1) or (TA16845-t26_1-p1 and TA19715-t26_1-p1) or TA16845-t26_1-p1 or TA19715-t26_1-p1. MetaNetX MNXR104858.
- ATP + Dehydroglycine + 1-deoxy-D-xylulose 5-phosphate + H+ + IscS with bound sulfur + NADPH => 4-Methyl-5-(2-phosphoethyl)-thiazole + AMP + CO2 + 2 H2O + IscS sulfur acceptor protein + NADP+ + Diphosphate in the cytosol. Thiazole phosphate synthesis, encoded by TA16845-t26_1-p1 or TA19715-t26_1-p1. MetaNetX MNXR104861.
- FADH2 + 2 Fe2+ + 2 IscS with bound sulfur + IscU scaffold protein => FAD + 6 H+ + 2 IscS sulfur acceptor protein + IscU with bound [2Fe-2S] cluster in the cytosol. ISC [2Fe-2S] Synthesis, encoded by (TA19345-t26_1-p1 and TA19715-t26_1-p1) or TA19345-t26_1-p1 or TA19715-t26_1-p1. MetaNetX MNXR100767.
- FADH2 + 2 Fe2+ + 2 IscS with bound sulfur + IscU with bound [2Fe-2S] cluster => FAD + 6 H+ + 2 IscS sulfur acceptor protein + IscU with two bound [2Fe-2S] clusters in the cytosol. ISC [2Fe-2S] Synthesis II, encoded by (TA19345-t26_1-p1 and TA19715-t26_1-p1) or TA19345-t26_1-p1 or TA19715-t26_1-p1. MetaNetX MNXR100768.
- FADH2 + 2 H+ + IscU with two bound [2Fe-2S] clusters => FAD + IscU with bound [4Fe-4S] cluster in the cytosol. ISC [4Fe-4S] Reduction, encoded by TA19345-t26_1-p1. MetaNetX MNXR100770.
- 4 H+ + IscU with bound [4Fe-4S] cluster => [4Fe-4S] iron-sulfur cluster + IscU scaffold protein in the cytosol. ISC [4Fe-4S] Transfer, encoded by TA19345-t26_1-p1. MetaNetX MNXR100771.
- [2Fe-1S] desulfurated iron-sulfur cluster + IscS with bound sulfur + IscU scaffold protein => 4 H+ + IscS sulfur acceptor protein + IscU with bound [2Fe-2S] cluster in the cytosol. ISC [2Fe-2S] regeneration, encoded by (TA19345-t26_1-p1 and TA19715-t26_1-p1) or TA19345-t26_1-p1 or TA19715-t26_1-p1. MetaNetX MNXR100766.
- 4 H+ + IscU with bound [2Fe-2S] cluster => [2Fe-2S] iron-sulfur cluster + IscU scaffold protein in the cytosol. ISC [2Fe-2S] Transfer, encoded by TA19345-t26_1-p1. MetaNetX MNXR100769.
- ATP + NAD+ => ADP + H+ + NADP+ in the cytosol. NAD kinase (EC 2.7.1.23), encoded by TA04160-t26_1-p1. Rhea 18629, 18632; KEGG R00104; MetaNetX MNXR101882.
- ATP + (R)-Pantothenate => D-4'-Phosphopantothenate + ADP + H+ in the cytosol. Pantothenate kinase (EC 2.7.1.33), encoded by TA06480-t26_1-p1. Rhea 16376, 16375; KEGG R03018; MetaNetX MNXR103050.
- D-4'-Phosphopantothenate + CTP + L-Cysteine => N-((R)-4-Phosphopantothenoyl)-L-cysteine + CMP + H+ + Diphosphate in the cytosol. Phosphopantothenate-cysteine ligase (EC 6.3.2.5), encoded by TA12810-t26_1-p1 or TA14440-t26_1-p1. Rhea 19399, 19397; KEGG R04231; MetaNetX MNXR103119.
- N-((R)-4-Phosphopantothenoyl)-L-cysteine + H+ => CO2 + Pantetheine 4'-phosphate in the cytosol. Phosphopantothenoylcysteine decarboxylase (EC 4.1.1.36), encoded by TA14440-t26_1-p1. Rhea 16794, 16793; KEGG R03269; MetaNetX MNXR103098.
- ATP + Riboflavin => ADP + FMN + H+ in the cytosol. Riboflavin kinase (EC 2.7.1.26), encoded by TA20540-t26_1-p1. Rhea 14360, 14359; KEGG R00549; MetaNetX MNXR103429.
- 2-Octaprenyl-3-methyl-5-hydroxy-6-methoxy-1,4-benzoquinol + S-Adenosyl-L-methionine => S-Adenosyl-L-homocysteine + H+ + Ubiquinol-8 in the cytosol. 3-Dimethylubiquinonol 3-methyltransferase (EC 2.1.1.64), encoded by TA11825-t26_1-p1. Rhea 28681, 28680; MetaNetX MNXR97527.
- ATP + H+ + Octanoate (n-C8:0) => AMP + Octanoate (protein bound) + Diphosphate in the cytosol. Octanoate non-lipoylated apo domain ligase, encoded by TA09645-t26_1-p1. MetaNetX MNXR102155.
- H+ + NADPH + 3-Oxo-glutaryl-[acyl-carrier protein] methyl ester => 3-Hydroxyglutaryl-[acyl-carrier protein] methyl ester + NADP+ in the cytosol. 3-Oxo-glutaryl-[ACP] methyl ester reductase, encoded by TA10925-t26_1-p1. MetaNetX MNXR102160.
- H+ + NADPH + 3-Oxo-pimeloyl-[acyl-carrier protein] methyl ester => 3-Hydroxypimeloyl-[acyl-carrier protein] methyl ester + NADP+ in the cytosol. 3-Oxo-pimeloyl-[ACP] methyl ester reductase, encoded by TA10925-t26_1-p1. MetaNetX MNXR102207.
- 2-Methyl-4-amino-5-hydroxymethylpyrimidine diphosphate + H2O => 4-Amino-2-methyl-5-phosphomethylpyrimidine + H+ + Phosphate in the cytosol. 2-Methyl-4-amino-5-hydroxymethylpyrimidine diphosphatase, encoded by TA16215-t26_1-p1. Rhea 27917, 27915; MetaNetX MNXR94806.
- D-Alanine + Pyridoxal 5'-phosphate => Pyridoxamine 5'-phosphate + Pyruvate in the cytosol. D-alanine transaminase, encoded by TA20940-t26_1-p1. Rhea 28564, 28562; KEGG R01147; MetaNetX MNXR95697.
- ATP + L-Cysteine + L-Glutamate => ADP + Gamma-L-Glutamyl-L-cysteine + H+ + Phosphate in the cytosol. Gamma-glutamylcysteine synthetase (EC 6.3.2.2), encoded by TA03765-t26_1-p1. Rhea 13287, 13286; KEGG R00894; MetaNetX MNXR100074.
- 2-Octaprenylphenol + 0.5 O2 => 2-Octaprenyl-6-hydroxyphenol in the cytosol. 2-Octaprenylphenol hydroxylase, encoded by TA12685-t26_1-p1 or TA19900-t26_1-p1. MetaNetX MNXR102203.
- 2-Octaprenyl-6-hydroxyphenol + S-Adenosyl-L-methionine => 2-Octaprenyl-6-methoxyphenol + S-Adenosyl-L-homocysteine + H+ in the cytosol. 2-octaprenyl-6-hydroxyphenol methylase (EC 2.1.1.222), encoded by TA11825-t26_1-p1. Rhea 27771, 27772; KEGG R04988; MetaNetX MNXR102170.
- 2-Demethylmenaquinol 8 + S-Adenosyl-L-methionine => S-Adenosyl-L-homocysteine + H+ + Menaquinol 8 in the cytosol. S-adenosylmethione:2-demthylmenaquinole methyltransferase (menaquinone 8) (EC 2.1.1.163), encoded by TA09885-t26_1-p1. Rhea 30065, 30066; MetaNetX MNXR95819.
- 2,3-Dihydroxybenzoate + ATP + H+ => (2,3-Dihydroxybenzoyl)adenylate + Diphosphate in the cytosol. 2,3-dihydroxybenzoate adenylate synthase (EC 2.7.7.58), encoded by TA15995-t26_1-p1. Rhea 20231, 20232; KEGG R01504; MetaNetX MNXR97369.
- 2-Amino-4-hydroxy-6-(erythro-1,2,3-trihydroxypropyl)dihydropteridine triphosphate + H2O => Dihydroneopterin monophosphate + H+ + Diphosphate in the cytosol. Dihydroneopterin triphosphate pyrophosphatase (EC 3.6.1.67), encoded by TA08755-t26_1-p1. Rhea 25302, 25304; KEGG R04638; MetaNetX MNXR97680.
- Dihydroneopterin monophosphate + H2O => Dihydroneopterin + Phosphate in the cytosol. Dihydroneopterin monophosphate dephosphorylase (EC 3.6.1.-), encoded by TA05345-t26_1-p1 or TA08755-t26_1-p1. KEGG R04621; MetaNetX MNXR97679.
- 2-Octaprenyl-6-methoxy-1,4-benzoquinol + S-Adenosyl-L-methionine => 2-Octaprenyl-3-methyl-6-methoxy- 1,4-benzoquinol + S-Adenosyl-L-homocysteine + H+ in the cytosol. 2-Octaprenyl-6-methoxy-benzoquinol methylase (EC 2.1.1.201), encoded by TA09885-t26_1-p1. MetaNetX MNXR102178.
- ATP + CoA + O-Succinylbenzoate => AMP + Diphosphate + O-Succinylbenzoyl-CoA in the cytosol. O-succinylbenzoate-CoA ligase (EC 6.2.1.26), encoded by TA18970-t26_1-p1 or TA20445-t26_1-p1. Rhea 17011, 17010; KEGG R04030; MetaNetX MNXR104612.
- ATP + Thiamin => ADP + H+ + Thiamin monophosphate in the cytosol. Thiamine kinase (EC 2.7.1.89), encoded by TA12510-t26_1-p1. Rhea 12015, 12013; KEGG R02134; MetaNetX MNXR104898.
- 2-Demethylmenaquinone 8 + S-Adenosyl-L-methionine => S-Adenosyl-L-homocysteine + H+ + Menaquinone 8 in the cytosol. S-adenosylmethione:2-demethylmenaquinone methyltransferase, encoded by TA09885-t26_1-p1. MetaNetX MNXR95823.
- ATP + FADH2 + 2 Fe2+ + H2O + SufBCD with bound [2Fe-2S] cluster + 2 SufSE with bound sulfur => ADP + FAD + 7 H+ + Phosphate + SufBCD with two bound [2Fe-2S] clusters + 2 SufSE sulfur acceptor complex in the cytosol. SUF [2Fe-2S] Synthesis II, encoded by TA16295-t26_1-p1. MetaNetX MNXR104151.
- L-Cysteine + SufSE sulfur acceptor complex => L-Alanine + SufSE with bound sulfur in the cytosol. SUF Cysteine desulfuration, encoded by TA16295-t26_1-p1. MetaNetX MNXR104298.
- [2Fe-1S] desulfurated iron-sulfur cluster + ATP + H2O + SufBCD scaffold complex + SufSE with bound sulfur => ADP + 5 H+ + Phosphate + SufBCD with bound [2Fe-2S] cluster + SufSE sulfur acceptor complex in the cytosol. SUF [2Fe-2S] regeneration, encoded by TA16295-t26_1-p1. MetaNetX MNXR104149.
- ATP + FADH2 + 2 Fe2+ + H2O + SufBCD scaffold complex + 2 SufSE with bound sulfur => ADP + FAD + 7 H+ + Phosphate + SufBCD with bound [2Fe-2S] cluster + 2 SufSE sulfur acceptor complex in the cytosol. SUF [2Fe-2S] Synthesis, encoded by TA16295-t26_1-p1. MetaNetX MNXR104150.

Genes: TA20775-t26_1-p1, TA14290-t26_1-p1, TA08145-t26_1-p1, TA06725-t26_1-p1, TA17035-t26_1-p1, TA04645-t26_1-p1, TA11820-t26_1-p1, TA18290-t26_1-p1, TA19345-t26_1-p1, TA09645-t26_1-p1, TA02505-t26_1-p1, TA19715-t26_1-p1, TA14590-t26_1-p1, TA04160-t26_1-p1, TA03505-t26_1-p1, TA06480-t26_1-p1, TA14440-t26_1-p1, TA20540-t26_1-p1, TA16295-t26_1-p1, TA04310-t26_1-p1, TA16845-t26_1-p1, TA17670-t26_1-p1, TA11825-t26_1-p1, TA05345-t26_1-p1, TA08755-t26_1-p1, TA06600-t26_1-p1, TA20470-t26_1-p1, TA10925-t26_1-p1, TA12810-t26_1-p1, TA04455-t26_1-p1, TA16215-t26_1-p1, TA20940-t26_1-p1, TA14545-t26_1-p1, TA08775-t26_1-p1, TA17400-t26_1-p1, TA03765-t26_1-p1, TA07535-t26_1-p1, TA04155-t26_1-p1, TA12685-t26_1-p1, TA19900-t26_1-p1, TA09885-t26_1-p1, TA15995-t26_1-p1, TA14455-t26_1-p1, TA18970-t26_1-p1, TA20445-t26_1-p1, TA12510-t26_1-p1

Subsystem: Cofactor and Prosthetic Group Biosynthesis